AGORA2 Escherichia coli P0298942 12: Cholesterol metabolism
Organism: Escherichia coli P0298942 12
4 reactions and 3 genes.

- Dimethylallyl diphosphate + Isopentenyl diphosphate => Geranyl diphosphate + Diphosphate in the cytosol. Dimethylallyltranstransferase (EC 2.5.1.1), encoded by unknown gene and ECP029894212_RS21600 and unknown gene and ECP029894212_RS07640.
- Geranyl diphosphate + Isopentenyl diphosphate => Farnesyl diphosphate + Diphosphate in the cytosol. Geranyltranstransferase (EC 2.5.1.10), encoded by unknown gene and ECP029894212_RS07640 and unknown gene and ECP029894212_RS21600.
- Farnesyl diphosphate + Isopentenyl diphosphate => 2-trans,6-trans,10-trans-geranylgeranyl diphosphate(3-) + Diphosphate in the cytosol. Farnesyltranstransferase (EC 2.5.1.29), encoded by ECP029894212_RS07640.
- Farnesyl diphosphate + Isopentenyl diphosphate => Diphosphate + trans,trans,cis-Geranylgeranyl diphosphate in the cytosol. Farnesyltranstransferase (Trans, Trans, Cis-Geranylgeranyl Diphosphate-Generating) (EC 2.5.1.-), encoded by ECP029894212_RS22800.

Genes: ECP029894212_RS21600, ECP029894212_RS07640, ECP029894212_RS22800